Microbial metabolism in diverse environments - Stenotrophomonas forensis
KEGG pathway sfoe01120
Organism: Stenotrophomonas forensis (Prokaryotes > Bacteria > other Gammaproteobacteria > Stenotrophomonas)
The steps and any description are KEGG's general ones. This genome's genes are matched to them by orthology.
Only part of this genome's gene assignments is listed here.
Class: Pathway map

Pentose phosphate pathway, oxidative phase, glucose-6P => ribulose-5P (module M00006, complete in this genome):
Step 1: beta-D-Glucose 6-phosphate <=> D-Glucono-1,5-lactone 6-phosphate. beta-D-Glucose 6-phosphate + NADP+ <=> D-Glucono-1,5-lactone 6-phosphate + NADPH + H+ (R02736, EC 1.1.1.363, 1.1.1.49). Catalysed by glucose-6-phosphate 1-dehydrogenase: zwf (K5L94_09280). Alternatively: beta-D-Glucose 6-phosphate + NAD+ <=> D-Glucono-1,5-lactone 6-phosphate + NADH + H+ (R10907, EC 1.1.1.363). Catalysed by glucose-6-phosphate 1-dehydrogenase: zwf.
Step 2: D-Glucono-1,5-lactone 6-phosphate <=> 6-Phospho-D-gluconate. D-Glucono-1,5-lactone 6-phosphate + H2O <=> 6-Phospho-D-gluconate (R02035, EC 3.1.1.31). Catalysed by 6-phosphogluconolactonase: pgl (K5L94_09270).
Step 3: 6-Phospho-D-gluconate <=> D-Ribulose 5-phosphate. 6-Phospho-D-gluconate + NADP+ <=> D-Ribulose 5-phosphate + CO2 + NADPH + H+ (R01528, EC 1.1.1.44). Catalysed by 6-phosphogluconate dehydrogenase: gnd (K5L94_18985). Alternatively: 6-Phospho-D-gluconate + NAD+ <=> D-Ribulose 5-phosphate + CO2 + NADH + H+ (R10221, EC 1.1.1.343). Catalysed by 6-phosphogluconate dehydrogenase: gnd.

Methylcitrate cycle (module M00982, complete in this genome):
Step 1: Oxaloacetate + Propanoyl-CoA <=> 2-Methylcitrate. 2-Methylcitrate + CoA <=> Propanoyl-CoA + Oxaloacetate + H2O (R00931, EC 2.3.3.5). Catalysed by 2-methylcitrate synthase: prpC (K5L94_16845).
Step 2: 2-Methylcitrate <=> 2-Methyl-trans-aconitate. 2-Methylcitrate <=> 2-Methyl-trans-aconitate + H2O (R11263, EC 4.2.1.117). Catalysed by 2-methylcitrate dehydratase (2-methyl-trans-aconitate forming): acnD (K5L94_16840).
Step 3: 2-Methyl-trans-aconitate <=> (Z)-But-2-ene-1,2,3-tricarboxylate (R11264, EC 5.3.3.-). Catalysed by 2-methylaconitate isomerase: prpF (K5L94_16830).
Step 4: (Z)-But-2-ene-1,2,3-tricarboxylate <=> (2S,3R)-3-Hydroxybutane-1,2,3-tricarboxylate. (2S,3R)-3-Hydroxybutane-1,2,3-tricarboxylate <=> (Z)-But-2-ene-1,2,3-tricarboxylate + H2O (R04425, EC 4.2.1.99). Catalysed by aconitate hydratase 2 / 2-methylisocitrate dehydratase: acnB (K5L94_10850); aconitate hydratase A / 2-methylisocitrate dehydratase: acnA (K5L94_10835).
Step 5: (2S,3R)-3-Hydroxybutane-1,2,3-tricarboxylate <=> Succinate. (2S,3R)-3-Hydroxybutane-1,2,3-tricarboxylate <=> Pyruvate + Succinate (R00409, EC 4.1.3.30). Catalysed by isocitrate/methylisocitrate lyase: aceA (K5L94_00960); methylisocitrate lyase: prpB (K5L94_16850).
Step 6: Succinate <=> Fumarate. Quinone + Succinate <=> Hydroquinone + Fumarate (R02164, EC 1.3.5.1). Catalysed by succinate dehydrogenase flavoprotein subunit: sdhA (K5L94_09310); succinate dehydrogenase cytochrome b subunit: sdhC (K5L94_09300); succinate dehydrogenase membrane anchor subunit: sdhD (K5L94_09305).
Step 7: Fumarate <=> (S)-Malate. Reaction R01082.
Step 8: (S)-Malate <=> Oxaloacetate. (S)-Malate + Quinone <=> Oxaloacetate + Hydroquinone (R00361, EC 1.1.5.4). Catalysed by malate dehydrogenase (quinone): mqo (K5L94_05645).

Pentose phosphate pathway, non-oxidative phase, fructose-6P => ribose-5P (module M00007, complete in this genome):
Step 1: D-Fructose 6-phosphate + D-Glyceraldehyde 3-phosphate <=> D-Erythrose 4-phosphate + D-Xylulose 5-phosphate (R01067, EC 2.2.1.1). Catalysed by transketolase: tkt (K5L94_17900).
Step 2: D-Erythrose 4-phosphate + D-Fructose 6-phosphate <=> Sedoheptulose 7-phosphate + D-Glyceraldehyde 3-phosphate. Reaction R08575.
Step 3: Sedoheptulose 7-phosphate + D-Glyceraldehyde 3-phosphate <=> D-Ribose 5-phosphate + D-Xylulose 5-phosphate (R01641, EC 2.2.1.1). Catalysed by transketolase: tkt.
Step 4: D-Xylulose 5-phosphate <=> D-Ribulose 5-phosphate. D-Ribulose 5-phosphate <=> D-Xylulose 5-phosphate (R01529, EC 5.1.3.1). Catalysed by ribulose-phosphate 3-epimerase: rpe (K5L94_20410).
Step 5: D-Ribulose 5-phosphate <=> D-Ribose 5-phosphate. D-Ribose 5-phosphate <=> D-Ribulose 5-phosphate (R01056, EC 5.3.1.6). Catalysed by ribose 5-phosphate isomerase A: rpiA (K5L94_18165).

Entner-Doudoroff pathway, glucose-6P => glyceraldehyde-3P + pyruvate (module M00008, complete in this genome):
Step 1: beta-D-Glucose 6-phosphate <=> D-Glucono-1,5-lactone 6-phosphate. Reaction R02736 (zwf), as in step 1 of module M00006.
Step 2: D-Glucono-1,5-lactone 6-phosphate <=> 6-Phospho-D-gluconate. Reaction R02035 (pgl), as in step 2 of module M00006.
Step 3: 6-Phospho-D-gluconate <=> 2-Dehydro-3-deoxy-6-phospho-D-gluconate. 6-Phospho-D-gluconate <=> 2-Dehydro-3-deoxy-6-phospho-D-gluconate + H2O (R02036, EC 4.2.1.12). Catalysed by phosphogluconate dehydratase: edd (K5L94_09265).
Step 4: 2-Dehydro-3-deoxy-6-phospho-D-gluconate <=> D-Glyceraldehyde 3-phosphate + Pyruvate (R05605, EC 4.1.2.14). Catalysed by 2-dehydro-3-deoxyphosphogluconate aldolase / (4S)-4-hydroxy-2-oxoglutarate aldolase: eda (K5L94_00130), eda (K5L94_09260).

Pentose phosphate pathway (Pentose phosphate cycle) (module M00004, partly present):
Step 1: beta-D-Glucose 6-phosphate <=> D-Glucono-1,5-lactone 6-phosphate. Reaction R02736 (zwf), as in step 1 of module M00006. Alternatively: Reaction R10907 (zwf), as in step 1 of module M00006.
Step 2: D-Glucono-1,5-lactone 6-phosphate <=> 6-Phospho-D-gluconate. Reaction R02035 (pgl), as in step 2 of module M00006.
Step 3: 6-Phospho-D-gluconate <=> D-Ribulose 5-phosphate. Reaction R01528 (gnd), as in step 3 of module M00006. Alternatively: Reaction R10221 (gnd), as in step 3 of module M00006.
Step 4: D-Ribulose 5-phosphate <=> D-Xylulose 5-phosphate. Reaction R01529 (rpe), as in step 4 of module M00007.
Step 5: From the product of step 3: D-Ribulose 5-phosphate <=> D-Ribose 5-phosphate. Reaction R01056 (rpiA), as in step 5 of module M00007.
Step 6: D-Ribose 5-phosphate + D-Xylulose 5-phosphate <=> Sedoheptulose 7-phosphate + D-Glyceraldehyde 3-phosphate. Reaction R01641 (tkt), as in step 3 of module M00007.
Step 7: Sedoheptulose 7-phosphate + D-Glyceraldehyde 3-phosphate <=> D-Erythrose 4-phosphate + D-Fructose 6-phosphate. Reaction R08575.
Step 8: D-Erythrose 4-phosphate + D-Xylulose 5-phosphate <=> D-Fructose 6-phosphate + D-Glyceraldehyde 3-phosphate. Reaction R01067 (tkt), as in step 1 of module M00007.
Step 9: D-Fructose 6-phosphate <=> alpha-D-Glucose 6-phosphate. alpha-D-Glucose 6-phosphate <=> D-Fructose 6-phosphate (R13199, EC 5.3.1.9). Catalysed by glucose-6-phosphate isomerase: pgi (K5L94_09220).
Step 10: alpha-D-Glucose 6-phosphate <=> beta-D-Glucose 6-phosphate (R02739, EC 5.3.1.9). Catalysed by glucose-6-phosphate isomerase: pgi.

Further reactions:
Acetyl-CoA <=> Malonyl-CoA. ATP + Acetyl-CoA + HCO3- <=> ADP + Orthophosphate + Malonyl-CoA (R00742, EC 6.4.1.2). Catalysed by acetyl-CoA carboxylase, biotin carboxylase subunit: accC (K5L94_20010); acetyl-CoA carboxylase carboxyl transferase subunit alpha: K5L94_06980; acetyl-CoA carboxylase carboxyl transferase subunit beta: accD (K5L94_15895); acetyl-CoA carboxylase biotin carboxyl carrier protein: accB (K5L94_20005).
Propenoyl-CoA <=> Propanoyl-CoA. Propanoyl-CoA + NADP+ <=> Propenoyl-CoA + NADPH + H+ (R00919, EC 1.3.1.-). Catalysed by acrylyl-CoA reductase (NADPH): K5L94_16790.
Phosphoenolpyruvate <=> Oxaloacetate. Orthophosphate + Oxaloacetate <=> H2O + Phosphoenolpyruvate + CO2 (R00345, EC 4.1.1.31). Catalysed by phosphoenolpyruvate carboxylase: ppc (K5L94_03315).
Succinate <=> Succinyl-CoA. ATP + Succinate + CoA <=> ADP + Orthophosphate + Succinyl-CoA (R00405, EC 6.2.1.5). Catalysed by succinyl-CoA synthetase alpha subunit: sucD (K5L94_17550); succinyl-CoA synthetase beta subunit: sucC (K5L94_17555).
Isocitrate <=> cis-Aconitate. Isocitrate <=> cis-Aconitate + H2O (R01900, EC 4.2.1.3). Catalysed by aconitate hydratase 2 / 2-methylisocitrate dehydratase: acnB; aconitate hydratase A / 2-methylisocitrate dehydratase: acnA.
cis-Aconitate <=> Citrate. Citrate <=> cis-Aconitate + H2O (R01325, EC 4.2.1.3). Catalysed by aconitate hydratase 2 / 2-methylisocitrate dehydratase: acnB; aconitate hydratase A / 2-methylisocitrate dehydratase: acnA.
Oxaloacetate + Acetyl-CoA <=> Citrate. Citrate + CoA <=> Acetyl-CoA + H2O + Oxaloacetate (R00351, EC 2.3.3.1, 2.3.3.5). Catalysed by citrate synthase: K5L94_18010; 2-methylcitrate synthase: prpC.
2-Oxoglutarate <=> L-Glutamate. L-Glutamate + NADP+ + H2O <=> 2-Oxoglutarate + Ammonia + NADPH + H+ (R00248, EC 1.4.1.13). Catalysed by glutamate synthase (NADPH) large chain: gltB (K5L94_00310).
3-Phospho-D-glyceroyl phosphate <=> D-Glyceraldehyde 3-phosphate. D-Glyceraldehyde 3-phosphate + Orthophosphate + NAD+ <=> 3-Phospho-D-glyceroyl phosphate + NADH + H+ (R01061, EC 1.2.1.12). Catalysed by glyceraldehyde 3-phosphate dehydrogenase (phosphorylating): gap (K5L94_17835).
D-Glyceraldehyde 3-phosphate <=> Glycerone phosphate (R01015, EC 5.3.1.1). Catalysed by triosephosphate isomerase (TIM): tpiA (K5L94_15860).
5-Aminopentanoate <=> 5-Oxopentanoate. 5-Aminopentanoate + 2-Oxoglutarate <=> 5-Oxopentanoate + L-Glutamate (R02274, EC 2.6.1.48). Catalysed by 4-aminobutyrate aminotransferase / (S)-3-amino-2-methylpropionate transaminase / 5-aminovalerate transaminase: K5L94_06610.
Hydroxypyruvate <=> D-Glycerate. D-Glycerate + NAD+ <=> Hydroxypyruvate + NADH + H+ (R01388, EC 1.1.1.81). Catalysed by glyoxylate/hydroxypyruvate/2-ketogluconate reductase: K5L94_15970.
2-Phospho-D-glycerate <=> Phosphoenolpyruvate. 2-Phospho-D-glycerate <=> Phosphoenolpyruvate + H2O (R00658, EC 4.2.1.11). Catalysed by enolase 1/2/3: eno (K5L94_08870).
Acetate <=> Acetyl-CoA. ATP + Acetate + CoA <=> AMP + Diphosphate + Acetyl-CoA (R00235, EC 6.2.1.1). Catalysed by acetyl-CoA synthetase: acs (K5L94_21605).
10-Formyltetrahydrofolate <=> 5,10-Methenyltetrahydrofolate. 5,10-Methenyltetrahydrofolate + H2O <=> 10-Formyltetrahydrofolate + H+ (R01655, EC 3.5.4.9). Catalysed by methylenetetrahydrofolate dehydrogenase (NADP+) / methenyltetrahydrofolate cyclohydrolase: folD (K5L94_09935).
5,10-Methenyltetrahydrofolate <=> 5,10-Methylenetetrahydrofolate. 5,10-Methylenetetrahydrofolate + NADP+ <=> 5,10-Methenyltetrahydrofolate + NADPH (R01220, EC 1.5.1.5). Catalysed by methylenetetrahydrofolate dehydrogenase (NADP+) / methenyltetrahydrofolate cyclohydrolase: folD.
L-Aspartate <=> 4-Phospho-L-aspartate. ATP + L-Aspartate <=> ADP + 4-Phospho-L-aspartate (R00480, EC 2.7.2.4). Catalysed by bifunctional aspartokinase / homoserine dehydrogenase 1: thrA (K5L94_10375).
4-Phospho-L-aspartate <=> L-Aspartate 4-semialdehyde. L-Aspartate 4-semialdehyde + Orthophosphate + NADP+ <=> 4-Phospho-L-aspartate + NADPH + H+ (R02291, EC 1.2.1.11). Catalysed by aspartate-semialdehyde dehydrogenase: K5L94_15965.
Nitrite <=> Nitrate. Nitrite + Acceptor + H2O <=> Nitrate + Reduced acceptor (R00798, EC 1.7.99.-). Catalysed by nitrate reductase / nitrite oxidoreductase, beta subunit: narH (K5L94_12905); nitrate reductase gamma subunit: narI (K5L94_12895).
Nitrate <=> Nitrite. Nitrate + Hydroquinone <=> Nitrite + Quinone + H2O (R09497, EC 1.7.5.1). Catalysed by nitrate reductase / nitrite oxidoreductase, beta subunit: narH; nitrate reductase gamma subunit: narI.
Thiosulfate <=> Tetrathionate. 2 Thiosulfate + 2 Ferricytochrome c <=> Tetrathionate + 2 Ferrocytochrome c (R00029, EC 1.8.2.2). Catalysed by thiosulfate dehydrogenase: K5L94_09075.
Glycolate <=> Glyoxylate. Glycolate + NADP+ <=> Glyoxylate + NADPH + H+ (R00465, EC 1.1.1.79). Catalysed by glyoxylate/hydroxypyruvate/2-ketogluconate reductase: K5L94_15970.
Succinate <=> Succinyl-CoA. Succinyl-CoA + Acetate <=> Acetyl-CoA + Succinate (R10343, EC 2.8.3.18). Catalysed by succinyl-CoA:acetate CoA-transferase: K5L94_01840.
Fumarate + Acetoacetate <=> 4-Fumarylacetoacetate. Acetoacetate + Fumarate <=> 4-Fumarylacetoacetate + H2O (R01364, EC 3.7.1.2). Catalysed by fumarylacetoacetate (FAA) hydrolase: K5L94_02410.
(S)-Malate <=> Glyoxylate. (S)-Malate + CoA <=> Acetyl-CoA + H2O + Glyoxylate (R00472, EC 2.3.3.9). Catalysed by malate synthase: aceB (K5L94_00955).
Pyruvate <=> Phosphoenolpyruvate. ATP + Pyruvate <=> ADP + Phosphoenolpyruvate (R00200, EC 2.7.1.40). Catalysed by pyruvate kinase: pyk (K5L94_17810).
Pyruvate <=> Acetyl-CoA. Pyruvate + CoA + NAD+ <=> Acetyl-CoA + CO2 + NADH + H+ (R00209, EC 1.2.1.104). Catalysed by pyruvate dehydrogenase E1 component: aceE (K5L94_01905), aceE (K5L94_09035); pyruvate dehydrogenase E2 component (dihydrolipoyllysine-residue acetyltransferase): aceF (K5L94_19395).
L-Glutamate <=> L-Glutamine. 2 L-Glutamate + NADP+ <=> L-Glutamine + 2-Oxoglutarate + NADPH + H+ (R00114, EC 1.4.1.13). Catalysed by glutamate synthase (NADPH) large chain: gltB.
2-Oxoglutarate <=> Succinyl-CoA. 2-Oxoglutarate + CoA + NAD+ <=> Succinyl-CoA + CO2 + NADH + H+ (R08549, EC 1.2.1.105). Catalysed by 2-oxoglutarate dehydrogenase E2 component (dihydrolipoamide succinyltransferase): sucB (K5L94_14790).
4-Aminobutanoate <=> Succinate semialdehyde. 4-Aminobutanoate + 2-Oxoglutarate <=> Succinate semialdehyde + L-Glutamate (R01648, EC 2.6.1.19). Catalysed by 4-aminobutyrate aminotransferase / (S)-3-amino-2-methylpropionate transaminase / 5-aminovalerate transaminase: K5L94_06610.
L-Glutamate <=> L-Glutamyl-tRNA(Glu). tRNA(Glu) + L-Glutamate + ATP <=> L-Glutamyl-tRNA(Glu) + Diphosphate + AMP (R05578, EC 6.1.1.17). Catalysed by glutamyl-tRNA synthetase: gltX (K5L94_06765).
L-Glutamyl-tRNA(Glu) <=> (S)-4-Amino-5-oxopentanoate. L-Glutamyl-tRNA(Glu) + NADPH + H+ <=> (S)-4-Amino-5-oxopentanoate + tRNA(Glu) + NADP+ (R04109, EC 1.2.1.70). Catalysed by glutamyl-tRNA reductase: hemA (K5L94_03770).
(S)-4-Amino-5-oxopentanoate <=> 5-Aminolevulinate. 5-Aminolevulinate <=> (S)-4-Amino-5-oxopentanoate (R02272, EC 5.4.3.8). Catalysed by glutamate-1-semialdehyde 2,1-aminomutase: hemL (K5L94_18190).
5-Aminolevulinate <=> Porphobilinogen. 2 5-Aminolevulinate <=> Porphobilinogen + 2 H2O (R00036, EC 4.2.1.24). Catalysed by porphobilinogen synthase: hemB (K5L94_21115).
Porphobilinogen <=> Hydroxymethylbilane. 4 Porphobilinogen + H2O <=> Hydroxymethylbilane + 4 Ammonia (R00084, EC 2.5.1.61). Catalysed by hydroxymethylbilane synthase: hemC (K5L94_19440).
Isocitrate <=> Glyoxylate. Isocitrate <=> Succinate + Glyoxylate (R00479, EC 4.1.3.1). Catalysed by isocitrate/methylisocitrate lyase: aceA.
3-Phospho-D-glycerate <=> 3-Phosphonooxypyruvate. 3-Phospho-D-glycerate + NAD+ <=> 3-Phosphonooxypyruvate + NADH + H+ (R01513, EC 1.1.1.95). Catalysed by D-3-phosphoglycerate dehydrogenase / 2-oxoglutarate reductase: serA (K5L94_10565).
Hydrogen sulfide + O-Acetyl-L-serine <=> Acetate + L-Cysteine. O-Acetyl-L-serine + Hydrogen sulfide <=> L-Cysteine + Acetate (R00897, EC 2.5.1.47). Catalysed by cysteine synthase: cysK (K5L94_17790).
2-Phospho-D-glycerate <=> 3-Phospho-D-glycerate (R01518, EC 5.4.2.11). Catalysed by 2,3-bisphosphoglycerate-dependent phosphoglycerate mutase: gpmA (K5L94_06710).
alpha-D-Glucose 6-phosphate <=> beta-D-Fructose 6-phosphate (R02740, EC 5.3.1.9). Catalysed by glucose-6-phosphate isomerase: pgi.
Homogentisate <=> 4-Maleylacetoacetate. Homogentisate + Oxygen <=> 4-Maleylacetoacetate (R02519, EC 1.13.11.5). Catalysed by homogentisate 1,2-dioxygenase: hmgA (K5L94_20475).
4-Maleylacetoacetate <=> 4-Fumarylacetoacetate (R03181, EC 5.2.1.2). Catalysed by maleylacetoacetate isomerase: maiA (K5L94_02415).
Formate <=> CO2. Formate + NAD+ <=> H+ + CO2 + NADH (R00519, EC 1.17.1.9). Catalysed by formate dehydrogenase major subunit: fdnG (K5L94_18050); formate dehydrogenase iron-sulfur subunit: fdxH (K5L94_18055); formate dehydrogenase subunit gamma: K5L94_18060.
S-Formylglutathione <=> Formate. S-Formylglutathione + H2O <=> Formate + Glutathione (R00527, EC 3.1.2.12). Catalysed by S-formylglutathione hydrolase: fghA (K5L94_07915), fghA (K5L94_18675).
D-Gluconic acid <=> 2-Keto-D-gluconic acid. D-Gluconic acid + NADP+ <=> 2-Keto-D-gluconic acid + NADPH + H+ (R01739, EC 1.1.1.215). Catalysed by glyoxylate/hydroxypyruvate/2-ketogluconate reductase: K5L94_15970.
Acrylic acid <=> Acrylamide. Acrylic acid + Ammonia <=> Acrylamide + H2O (R05551, EC 3.5.1.4). Catalysed by amidase: K5L94_04070.
3'-Phosphoadenylyl sulfate <=> Adenylyl sulfate. 3'-Phosphoadenylyl sulfate + H2O <=> Adenylyl sulfate + Orthophosphate (R00508, EC 3.1.3.7). Catalysed by 3'(2'), 5'-bisphosphate nucleotidase: cysQ (K5L94_17085).
D-Glucose 1-phosphate <=> UDP-glucose. UTP + D-Glucose 1-phosphate <=> Diphosphate + UDP-glucose (R00289, EC 2.7.7.9). Catalysed by UTP--glucose-1-phosphate uridylyltransferase: galU (K5L94_09860).
(R)-Lactate <=> Pyruvate. (R)-Lactate + NAD+ <=> Pyruvate + NADH + H+ (R00704, EC 1.1.1.28). Catalysed by D-lactate dehydrogenase (quinone): dld (K5L94_13600).
Ethanol <=> Acetaldehyde. Ethanol + NAD+ <=> Acetaldehyde + NADH + H+ (R00754, EC 1.1.1.1). Catalysed by alcohol dehydrogenase, propanol-preferring: adhP (K5L94_00125).
D-Glucose 1-phosphate <=> alpha-D-Glucose. D-Glucose 1-phosphate + H2O <=> alpha-D-Glucose + Orthophosphate (R00947, EC 3.1.3.10). Catalysed by glucose-1-phosphatase: agp (K5L94_06905).
D-Glucose 1-phosphate <=> alpha-D-Glucose 6-phosphate (R00959, EC 5.4.2.2). Catalysed by phosphomannomutase / phosphoglucomutase: K5L94_02570.
Pyridoxamine <=> Pyridoxal. Pyridoxamine + H2O + Oxygen <=> Pyridoxal + Ammonia + Hydrogen peroxide (R01710, EC 1.4.3.5). Catalysed by pyridoxamine 5'-phosphate oxidase: pdxH (K5L94_16865).
Pyridoxine <=> Pyridoxal. Pyridoxine + Oxygen <=> Pyridoxal + Hydrogen peroxide (R01711, EC 1.4.3.5). Catalysed by pyridoxamine 5'-phosphate oxidase: pdxH.
O-Phospho-L-homoserine <=> L-Threonine. O-Phospho-L-homoserine + H2O <=> L-Threonine + Orthophosphate (R01466, EC 4.2.3.1). Catalysed by threonine synthase: thrC (K5L94_10385).
L-Homoserine <=> L-Aspartate 4-semialdehyde. L-Homoserine + NAD+ <=> L-Aspartate 4-semialdehyde + NADH + H+ (R01773, EC 1.1.1.3). Catalysed by bifunctional aspartokinase / homoserine dehydrogenase 1: thrA.
L-Homoserine <=> L-Aspartate 4-semialdehyde. L-Homoserine + NADP+ <=> L-Aspartate 4-semialdehyde + NADPH + H+ (R01775, EC 1.1.1.3). Catalysed by bifunctional aspartokinase / homoserine dehydrogenase 1: thrA.
N-Succinyl-LL-2,6-diaminoheptanedioate <=> LL-2,6-Diaminoheptanedioate. N-Succinyl-LL-2,6-diaminoheptanedioate + H2O <=> Succinate + LL-2,6-Diaminoheptanedioate (R02734, EC 3.5.1.18). Catalysed by succinyl-diaminopimelate desuccinylase: dapE (K5L94_07120).
LL-2,6-Diaminoheptanedioate <=> meso-2,6-Diaminoheptanedioate (R02735, EC 5.1.1.7). Catalysed by diaminopimelate epimerase: dapF (K5L94_19170).
O-Phospho-L-serine <=> 3-Phosphonooxypyruvate. O-Phospho-L-serine + 2-Oxoglutarate <=> 3-Phosphonooxypyruvate + L-Glutamate (R04173, EC 2.6.1.52). Catalysed by phosphoserine aminotransferase: serC (K5L94_14295).
2,3,4,5-Tetrahydrodipicolinate <=> (2S,4S)-4-Hydroxy-2,3,4,5-tetrahydrodipicolinate. 2,3,4,5-Tetrahydrodipicolinate + NAD+ + H2O <=> (2S,4S)-4-Hydroxy-2,3,4,5-tetrahydrodipicolinate + NADH + H+ (R04198, EC 1.17.1.8). Catalysed by 4-hydroxy-tetrahydrodipicolinate reductase: dapB (K5L94_10675).
2,3,4,5-Tetrahydrodipicolinate <=> (2S,4S)-4-Hydroxy-2,3,4,5-tetrahydrodipicolinate. 2,3,4,5-Tetrahydrodipicolinate + NADP+ + H2O <=> (2S,4S)-4-Hydroxy-2,3,4,5-tetrahydrodipicolinate + NADPH + H+ (R04199, EC 1.17.1.8). Catalysed by 4-hydroxy-tetrahydrodipicolinate reductase: dapB.
2,3,4,5-Tetrahydrodipicolinate <=> N-Succinyl-2-L-amino-6-oxoheptanedioate. Succinyl-CoA + 2,3,4,5-Tetrahydrodipicolinate + H2O <=> CoA + N-Succinyl-2-L-amino-6-oxoheptanedioate (R04365, EC 2.3.1.117). Catalysed by 2,3,4,5-tetrahydropyridine-2,6-dicarboxylate N-succinyltransferase: dapD (K5L94_07105).
trans-3-Chloro-2-propene-1-ol <=> trans-3-Chloroallyl aldehyde. trans-3-Chloro-2-propene-1-ol + NAD+ <=> trans-3-Chloroallyl aldehyde + NADH + H+ (R05233, EC 1.1.1.1). Catalysed by alcohol dehydrogenase, propanol-preferring: adhP.
cis-3-Chloro-2-propene-1-ol <=> cis-3-Chloroallyl aldehyde. cis-3-Chloro-2-propene-1-ol + NAD+ <=> cis-3-Chloroallyl aldehyde + NADH + H+ (R05234, EC 1.1.1.1). Catalysed by alcohol dehydrogenase, propanol-preferring: adhP.
1-Hydroxymethylnaphthalene <=> 1-Naphthaldehyde. 1-Hydroxymethylnaphthalene + NAD+ <=> 1-Naphthaldehyde + NADH + H+ (R06917, EC 1.1.1.1). Catalysed by alcohol dehydrogenase, propanol-preferring: adhP.
(2-Naphthyl)methanol <=> 2-Naphthaldehyde. (2-Naphthyl)methanol + NAD+ <=> 2-Naphthaldehyde + NADH + H+ (R06927, EC 1.1.1.1). Catalysed by alcohol dehydrogenase, propanol-preferring: adhP.
2-Phenylacetamide <=> Phenylacetic acid. 2-Phenylacetamide + H2O <=> Phenylacetic acid + Ammonia (R02540, EC 3.5.1.4). Catalysed by amidase: K5L94_04070.
Benzamide <=> Benzoate. Benzamide + H2O <=> Benzoate + Ammonia (R05590, EC 3.5.1.4). Catalysed by amidase: K5L94_04070.
Trinitrotoluene <=> 4-Hydroxylamino-2,6-dinitrotoluene. Trinitrotoluene + 2 NADPH + 2 H+ <=> 4-Hydroxylamino-2,6-dinitrotoluene + 2 NADP+ + H2O (R08014, EC 1.-.-.-). Catalysed by N-ethylmaleimide reductase: K5L94_06245, K5L94_13995.
Trinitrotoluene <=> 4-Hydroxylamino-2,6-dinitrotoluene. Trinitrotoluene + 2 NADH + 2 H+ <=> 4-Hydroxylamino-2,6-dinitrotoluene + 2 NAD+ + H2O (R08017, EC 1.-.-.-). Catalysed by N-ethylmaleimide reductase: K5L94_06245, K5L94_13995.
Trinitrotoluene <=> 2-Hydroxylamino-4,6-dinitrotoluene. Trinitrotoluene + 2 NADH + 2 H+ <=> 2-Hydroxylamino-4,6-dinitrotoluene + 2 NAD+ + H2O (R08042, EC 1.-.-.-). Catalysed by N-ethylmaleimide reductase: K5L94_06245, K5L94_13995.
(R)-Lactate <=> Methylglyoxal. (R)-Lactate <=> Methylglyoxal + H2O (R09796, EC 4.2.1.130). Catalysed by D-lactate dehydratase / protein deglycase: hchA (K5L94_09520).
Methanesulfonic acid <=> Sulfite. Methanesulfonic acid + Reduced FMN + Oxygen <=> FMN + Sulfite + H2O + Formaldehyde (R10206, EC 1.14.14.34, 1.14.14.5). Catalysed by FMN reductase: msuE (K5L94_10080), msuE (K5L94_11965).
2-Aminoethylphosphonate <=> Phosphonoacetaldehyde. 2-Aminoethylphosphonate + Oxygen + H2O <=> Phosphonoacetaldehyde + Ammonia + Hydrogen peroxide (R13389, EC 1.5.3.27). Catalysed by 2-(methylaminoethyl)phosphonate oxidase: K5L94_19940.

Modules complete in this genome:
Pentose phosphate pathway, oxidative phase, glucose-6P => ribulose-5P (M00006)
Pentose phosphate pathway, non-oxidative phase, fructose-6P => ribose-5P (M00007)
Entner-Doudoroff pathway, glucose-6P => glyceraldehyde-3P + pyruvate (M00008)
Methylcitrate cycle (M00982)
